SRR9206387.asm1 (Gibbons-Lab/2021_microbiome_course_data): Xenobiotic tolerance
Organism: an organism or community that the file does not name
11 reactions and 3 genes.
The model file names no subsystems; reactions are grouped by the subsystem or pathway that their identifiers have in BiGG, VMH, KEGG or MetaCyc, so a group may be only a fragment of its pathway.

- H+ + 2 NADPH + 2 4 6 Trinitrotoluene -> 4 Hydroxylamino 2 6 dinitrotoluene + H2O + 2 NADP+ in the cytosol. TNT nitroreductase 4 Hydroxylamino 2 6 dinitrotoluene, encoded by k141_72_300.
- 4 Hydroxylamino 2 6 dinitrotoluene + 2 4 6 trinitrotoluene Meisenheimer dihydride complex -> N N bis 3 5 dinitrotolyl amine + H2O + Nitrite in the cytosol. 2 4 6 dinitrotoluene meisenheimer dihydrideTNT derived hydroxylamines condensation, spontaneous (no gene).
- N N bis 3 5 dinitrotolyl amine [cytosol] + H+ [periplasm] -> N N bis 3 5 dinitrotolyl amine [extracellular space] + H+ [cytosol]. N N bis 3 5 dinitrotolyl  amine extrusion pump, encoded by k141_15_16 and k141_58_63.
- H+ + 2 NADH + 2 4 6 Trinitrotoluene -> 4 Hydroxylamino 2 6 dinitrotoluene + H2O + 2 NAD+ in the cytosol. TNT nitroreductase 4 Hydroxylamino 2 6 dinitrotoluene, encoded by k141_72_300.
- H+ + 2 NADPH + 2 4 6 Trinitrotoluene -> 2 Hydroxylamino 4 6 dinitrotoluene + H2O + 2 NADP+ in the cytosol. TNT nitroreductase 2 Hydroxylamino 4 6 dinitrotoluene, encoded by k141_72_300.
- 2 Hydroxylamino 4 6 dinitrotoluene + 2 4 6 trinitrotoluene Meisenheimer dihydride complex -> N 2 methyl 3 5 dinitrophenyl 4 methyl 3 5 dinitroaniline + H2O + Nitrite in the cytosol. 2 4 6 dinitrotoluene meisenheimer dihydrideTNT derived hydroxylamines condensation, spontaneous (no gene).
- N 2 methyl 3 5 dinitrophenyl 4 methyl 3 5 dinitroaniline [cytosol] + H+ [periplasm] -> N 2 methyl 3 5 dinitrophenyl 4 methyl 3 5 dinitroaniline [extracellular space] + H+ [cytosol]. N  2 methyl 3 5 dinitrophenyl  4 methyl 3 5 dinitroaniline extrusion pump, encoded by k141_15_16 and k141_58_63.
- H+ + 2 NADH + 2 4 6 Trinitrotoluene -> 2 Hydroxylamino 4 6 dinitrotoluene + H2O + 2 NAD+ in the cytosol. TNT nitroreductase 2 Hydroxylamino 4 6 dinitrotoluene, encoded by k141_72_300.
- H+ + NADPH + 2 2 4 6 Trinitrotoluene -> NADP+ + 2 2 4 6 Trinitrotoluene Meisenheimer monohydride complex in the cytosol. TNT nitroreductase Meisenheimer monohydride complex forming, no gene assigned.
- H+ + NADPH + 2 2 4 6 Trinitrotoluene Meisenheimer monohydride complex -> NADP+ + 2 2 4 6 trinitrotoluene Meisenheimer dihydride complex in the cytosol. TNT nitroreductase Meisenheimer dihydride complex forming, no gene assigned.
- H+ [periplasm] + 2 4 6 Trinitrotoluene [cytosol] -> H+ [cytosol] + 2 4 6 Trinitrotoluene [extracellular space]. 2 4 6 trinitrotoluene extrusion pump, encoded by k141_15_16 and k141_58_63.